One subsystem of output_orthofinder_from_UTI89 (PaulineGHG/aucomana), a genome-scale metabolic model of an organism or community that the file does not name: 3 reactions and 5 genes.

- chorismate ⇌ isochorismate in the cytosol. menaquinone-specific isochorismate synthase, encoded by (ECIAI1_2343) or (ECIAI1_0577).
- 2-succinylbenzoate + CoA + ATP → 4-(2'-carboxyphenyl)-4-oxobutyryl-CoA + AMP + diphosphate in the cytosol. O-succinylbenzoic acid--CoA ligase, encoded by (ECIAI1_2339) or (ECIAI1_2338).
- H+ + 4-(2'-carboxyphenyl)-4-oxobutyryl-CoA → 1,4-dihydroxy-2-naphthoyl-CoA + H2O in the cytosol. dihydroxynaphtoic acid synthetase, encoded by ECIAI1_2340.

Subsystem: 2-carboxy-1,4-naphthoquinol biosynthesis